One subsystem of 43142 (SBRG/Pseudomonas_putida_GEMs), a genome-scale metabolic model of an organism or community that the file does not name: 164 reactions and 38 genes.
The model file names no subsystems; reactions are grouped by the subsystem or pathway that their identifiers have in BiGG, VMH, KEGG or MetaCyc, so a group may be only a fragment of its pathway.

1. 1 3 Diaminopropane transport via diffusion extracellular to periplasm
   1 3 Diaminopropane [extracellular space] <-> 1 3 Diaminopropane [compartment p]

2. 2 5 diketo D gluconate transport via diffusion extracellular to periplasm
   2,5-diketo-D-gluconate [extracellular space] <-> 2,5-diketo-D-gluconate [compartment p]

3. ketogluconate transport via diffusion extracellular to periplasm
   2-Dehydro-D-gluconate [extracellular space] <-> 2-Dehydro-D-gluconate [compartment p]

4. DHCINM transport via diffusion extracellular to periplasm
   3,4-Dihydroxy-trans-cinnamate [extracellular space] <-> 3,4-Dihydroxy-trans-cinnamate [compartment p]

5. 3 4 Dihydroxy L phenylalanine transport
   3,4-Dihydroxy-L-phenylalanine [extracellular space] <-> 3,4-Dihydroxy-L-phenylalanine [compartment p]

6. 3 methylbutanoic acid transport via diffusion extracellular to periplasm
   3-Methylbutanoic acid [extracellular space] <-> 3-Methylbutanoic acid [compartment p]

7. Protocatechuate outher membrane transport
   3,4-Dihydroxybenzoate [extracellular space] <-> 3,4-Dihydroxybenzoate [compartment p]
   Genes: PP_1382

8. 4 Hydroxybenzoate transport extracellular
   4-Hydroxybenzoate [extracellular space] <-> 4-Hydroxybenzoate [compartment p]
   Genes: PP_1383

9. cis 4 hydroxy L proline transport extracellular
   Cis 4 Hydroxy D proline [extracellular space] <-> Cis 4 Hydroxy D proline [compartment p]

10. trans 4 hydroxy L proline transport extracellular
   Trans 4 Hydroxy L proline [extracellular space] <-> Trans 4 Hydroxy L proline [compartment p]

11. D amino valeric acid transport via diffusion extracellular to periplasm
   5-Aminopentanoate [extracellular space] <-> 5-Aminopentanoate [compartment p]

12. L oxoproline transport via diffusion extracellular
   5-Oxoproline [extracellular space] <-> 5-Oxoproline [compartment p]

13. 6 acetylthiohexanoic acid transport via diffusion extracellular to periplasm
   6 acetylthiohexanoic acid [extracellular space] -> 6 acetylthiohexanoic acid [compartment p]
   Genes: PP_1689

14. acetoin transpor external
   R Acetoin [extracellular space] <-> R Acetoin [compartment p]

15. adenosine transport via diffusion extracellular to periplasm
   Adenosine [extracellular space] <-> Adenosine [compartment p]
   Genes: PP_4291 or PP_4293

16. Adenosylcobalimin transport via ton system extermal
   Adenosylcobalamin [extracellular space] + H+ [compartment p] -> Adenosylcobalamin [compartment p] + H+ [cytosol]
   Genes: PP_0525 and PP_5306 and PP_5307 and PP_5308

17. copper Ag transport via diffusion extracellular to periplasm
   Silver [extracellular space] <-> Silver [compartment p]

18. L Alaninylhistidine transport via diffusion extracellular to periplasm
   L alaninylhistidine [extracellular space] <-> L alaninylhistidine [compartment p]
   Genes: PP_0883

19. L Alaninylleucine transport via diffusion extracellular to periplasm
   L alaninylleucine [extracellular space] <-> L alaninylleucine [compartment p]
   Genes: PP_0883

20. L Alaninylthreonine transport via diffusion extracellular to periplasm
   L alaninylthreonine [extracellular space] <-> L alaninylthreonine [compartment p]
   Genes: PP_0883

21. L Alaninyltryptophan transport via diffusion extracellular to periplasm
   L alaninyltryptophan [extracellular space] <-> L alaninyltryptophan [compartment p]
   Genes: PP_0883

22. Ampicilin transport extracellular
   Ampicillin [extracellular space] <-> Ampicillin [compartment p]

23. aerobactin secretion to extracellular
   Aerobactin minus Fe3 [compartment p] + H+ [compartment p] -> Aerobactin minus Fe3 [extracellular space] + H+ [cytosol]

24. aerobactin transport via ton system extracellular
   Aerobactin [extracellular space] + H+ [compartment p] -> Aerobactin [compartment p] + H+ [cytosol]
   Genes: PP_2193 and PP_5306 and PP_5307 and PP_5308

25. Arsenate transporter extracellular to periplasm
   Arsenate [extracellular space] <-> Arsenate [compartment p]

26. beta alanyl L alanine transport via diffusion extracellular to periplasm
   Beta alanylL alanine [extracellular space] <-> Beta alanylL alanine [compartment p]
   Genes: PP_0883

27. beta alanyl beta alanine transport via diffusion extracellular to periplasm
   Beta alanyl beta alanine [extracellular space] <-> Beta alanyl beta alanine [compartment p]
   Genes: PP_0883

28. beta alanyl L glycine transport via diffusion extracellular to periplasm
   Beta alanylL glycine [extracellular space] <-> Beta alanylL glycine [compartment p]
   Genes: PP_0883

29. L Histidinylglycine transport via diffusion extracellular to periplasm
   Beta alanylL leucine [extracellular space] <-> Beta alanylL leucine [compartment p]
   Genes: PP_0883

30. biliverdin transport via diffusion extracellular to periplasm
   Biliverdin cytosol [extracellular space] <-> Biliverdin cytosol [compartment p]

31. beta Alaninamide transport via diffusion extracellular to periplasm
   Beta Alaninamide [extracellular space] -> Beta Alaninamide [compartment p]
   Genes: PP_0883 Closed in the default model.

32. butanediol transporter external
   R R 2 3 Butanediol [extracellular space] <-> R R 2 3 Butanediol [compartment p]

33. Benzoate transport via diffusion extracellular to periplasm
   Benzoate [extracellular space] <-> Benzoate [compartment p]
   Genes: PP_3168

34. L Carnosine transport via diffusion extracellular to periplasm
   L-Carnosine [extracellular space] <-> L-Carnosine [compartment p]
   Genes: PP_0883

35. catechol transport via diffusion extracellular to periplasm
   Catechol [extracellular space] <-> Catechol [compartment p]

36. Cobinamide transport via ton system extermal
   Cobinamide [extracellular space] + H+ [compartment p] -> Cobinamide [compartment p] + H+ [cytosol]
   Genes: PP_0525 and PP_5306 and PP_5307 and PP_5308

37. Cob 1 alamin transport via ton system extermal
   Cob(I)alamin [extracellular space] + H+ [compartment p] -> Cob(I)alamin [compartment p] + H+ [cytosol]
   Genes: PP_0525 and PP_5306 and PP_5307 and PP_5308

38. Cellulose export system
   Cellulose (n=4 repeating units) [compartment p] -> Cellulose (n=4 repeating units) [extracellular space]

39. Chorismate transport via diffusion extracellular to periplasm
   Chorismate [extracellular space] <-> Chorismate [compartment p]

40. Cinnamic acid transport diffusion extra organism
   Trans-Cinnamate [extracellular space] <-> Trans-Cinnamate [compartment p]

41. Chloramphenicol transport via TolC system
   Chloramphenicol [compartment p] + H+ [compartment p] -> Chloramphenicol [extracellular space] + H+ [cytosol]
   Genes: (PP_1386 and PP_1385 and PP_1384) or (PP_0958 and PP_0959 and PP_0960)

42. conyferyl alcohol transport via diffusion extracellular to periplasm
   Coniferol [extracellular space] <-> Coniferol [compartment p]

43. Creatine transport via diffusion extracellular to periplasm
   Creatine cytosol [extracellular space] <-> Creatine cytosol [compartment p]

44. cromite transport via diffusion extracellular to periplasm
   Chromite [extracellular space] <-> Chromite [compartment p]

45. cromate transport via diffusion extracellular to periplasm
   Chromate [extracellular space] <-> Chromate [compartment p]

46. Creatinine transport via diffusion extracellular to periplasm
   Creatinine [extracellular space] <-> Creatinine [compartment p]

47. cupper transport via ton system extracellular
   Copper [extracellular space] + H+ [compartment p] -> Copper [compartment p] + H+ [cytosol]
   Genes: PP_4838 and PP_5306 and PP_5307 and PP_5308

48. copper transport out via proton antiport
   Cu+ [cytosol] + H+ [extracellular space] -> Cu+ [extracellular space] + H+ [cytosol]
   Genes: PP_5385 and PP_5386 and PP_5387 and PP_5388

49. D arginine transport via diffusion extracellular to periplasm
   D-Arginine [extracellular space] <-> D-Arginine [compartment p]

50. D asparagine transport via diffusion extracellular to periplasm
   D Asparagine [extracellular space] <-> D Asparagine [compartment p]

51. Fatty acid dodecanoate transport via facilitated irreversible diffusion extracellular to periplasm
   Dodecanoate (n-C12:0) [extracellular space] -> Dodecanoate (n-C12:0) [compartment p]
   Genes: PP_1689

52. 1 4 Diguanidinobutane transport via diffusion extracellular to periplasm
   1 4 Diguanidinobutane [extracellular space] <-> 1 4 Diguanidinobutane [compartment p]

53. D leucine transport via diffusion extracellular to periplasm
   D Leucine [extracellular space] <-> D Leucine [compartment p]

54. D lysine transport via diffusion extracellular to periplasm
   D-Lysine [extracellular space] <-> D-Lysine [compartment p]
   Genes: PP_1206

55. Dimethylglycine transport via diffusion extracellular to periplasm
   N,N-Dimethylglycine [extracellular space] <-> N,N-Dimethylglycine [compartment p]

56. dimethyl sulfone transport via diffusion extracellular to periplasm
   Dimethyl sulfone [extracellular space] <-> Dimethyl sulfone [compartment p]
   Genes: PP_0234

57. D ornithine transport via diffusion extracellular to periplasm
   D-Ornithine [extracellular space] <-> D-Ornithine [compartment p]

58. D phenylalanine transport via diffusion extracellular to periplasm
   D-phenylalanine [extracellular space] <-> D-phenylalanine [compartment p]

59. D proline transport via diffusion extracellular to periplasm
   D-Proline [extracellular space] <-> D-Proline [compartment p]

60. D tyrosine transport via diffusion extracellular to periplasm
   D Tyrosine [extracellular space] <-> D Tyrosine [compartment p]

61. D valine transport via diffusion extracellular to periplasm
   D Valine [extracellular space] <-> D Valine [compartment p]

62. L ectoine transport via diffusion extracellular to periplasm
   L Ectoine [extracellular space] <-> L Ectoine [compartment p]

63. ferric dicitrate transport via ton system extracellular
   Fe(III)dicitrate [extracellular space] + H+ [compartment p] -> Fe(III)dicitrate [compartment p] + H+ [cytosol]
   Genes: PP_0867 and PP_5306 and PP_5307 and PP_5308

64. ferrichrome transport via ton system extracellular
   Ferrichrome [extracellular space] + H+ [compartment p] -> Ferrichrome [compartment p] + H+ [cytosol]
   Genes: (PP_0350 and PP_5306 and PP_5307 and PP_5308) or (PP_4755 and PP_5306 and PP_5307 and PP_5308)

65. Fe enterobactin transport via ton system extracellular
   Fe-enterobactin [extracellular space] + H+ [compartment p] -> Fe-enterobactin [compartment p] + H+ [cytosol]
   Genes: PP_2242 and PP_5306 and PP_5307 and PP_5308

66. ferroxamine transport via ton system extracellular
   Generic ferrioxamine-Fe-III [extracellular space] + H+ [compartment p] -> Generic ferrioxamine-Fe-III [compartment p] + H+ [cytosol]
   Genes: PP_0160 and PP_5306 and PP_5307 and PP_5308

67. ferulate transport via diffusion extracellular to periplasm
   Ferulate [extracellular space] <-> Ferulate [compartment p]

68. glutarate transport via diffusion extracellular to periplasm
   Glutarate [extracellular space] <-> Glutarate [compartment p]

69. Glycol transport difusion
   Glycol [extracellular space] <-> Glycol [compartment p]

70. L Glycinylglutamine transport via diffusion extracellular to periplasm
   L glycinylglutamine [extracellular space] <-> L glycinylglutamine [compartment p]
   Genes: PP_0883

71. L Histidinylglycine transport via diffusion extracellular to periplasm
   L glycinylglutamate [extracellular space] <-> L glycinylglutamate [compartment p]
   Genes: PP_0883

72. L Glycinylglycine transport via diffusion extracellular to periplasm
   Glycylglycine [extracellular space] <-> Glycylglycine [compartment p]
   Genes: PP_0883

73. L Glycinylmethionine transport via diffusion extracellular to periplasm
   L Glycinylmethionine [extracellular space] <-> L Glycinylmethionine [compartment p]
   Genes: PP_0883

74. L GlyPhe transport via diffusion extracellular to periplasm
   Glycylphenylalanine [extracellular space] <-> Glycylphenylalanine [compartment p]
   Genes: PP_0883

75. L Glycinylserine transport via diffusion extracellular to periplasm
   L glycinylserine [extracellular space] <-> L glycinylserine [compartment p]
   Genes: PP_0883

76. Guanine transport via diffusion extracellular to periplasm
   Guanine [extracellular space] <-> Guanine [compartment p]
   Genes: PP_4291 or PP_4293

77. Guanidinoacetate transport via diffusion extracellular to periplasm
   Guanidinoacetate [extracellular space] <-> Guanidinoacetate [compartment p]

78. Guanidinovaleric acid transport via diffusion extracellular to periplasm
   Delta Guanidinovaleric acid [extracellular space] <-> Delta Guanidinovaleric acid [compartment p]

79. S 3 Hydroxyacetylthio acid transport diffusion C40 extracellularperiplasm
   3 Hydroxy 4 acetylthiobutanoic acid [compartment p] <-> 3 Hydroxy 4 acetylthiobutanoic acid [extracellular space]

80. Homocysteine transport extracellular
   L-Homocysteine [extracellular space] <-> L-Homocysteine [compartment p]

81. Hexadecanoate transport via facilitated irreversible diffusion extracellular to periplasm
   Hexadecanoate (n-C16:0) [extracellular space] -> Hexadecanoate (n-C16:0) [compartment p]
   Genes: PP_1689

82. Hexadecenoate transport via facilitated irreversible diffusion extracellular to periplasm
   Hexadecenoate (n-C16:1) [extracellular space] -> Hexadecenoate (n-C16:1) [compartment p]
   Genes: PP_1689

83. Homogentisate transport via diffusion extracellular to periplasm
   Homogentisate [extracellular space] <-> Homogentisate [compartment p]

84. L Histidinylglycine transport via diffusion extracellular to periplasm
   L histidinylglycine [extracellular space] <-> L histidinylglycine [compartment p]
   Genes: PP_0883

85. L Histidinylhistidine transport via diffusion extracellular to periplasm
   L histidinylhistidine [extracellular space] <-> L histidinylhistidine [compartment p]
   Genes: PP_0883

86. heptanoate transport via diffusion extracellular to periplasm
   Heptanoate [extracellular space] -> Heptanoate [compartment p]
   Genes: PP_1689

87. indole 3 acetate transport exterior
   Indole 3 acetate [compartment p] <-> Indole 3 acetate [extracellular space]

88. inosine transport via diffusion extracellular to periplasm
   Inosine [extracellular space] <-> Inosine [compartment p]
   Genes: PP_4291 or PP_4293

89. leucylleucine transport via diffusion extracellular to periplasm
   Leucylleucine [extracellular space] <-> Leucylleucine [compartment p]
   Genes: PP_0883

90. Linoleic acid n C182 transport periplasm
   Linoleic acid (all cis C18:2) n-6 [extracellular space] -> Linoleic acid (all cis C18:2) n-6 [compartment p]
   Genes: PP_1689

91. cytosine transport in via diffusion
   5-Methylcytosine [extracellular space] <-> 5-Methylcytosine [compartment p]

92. m xylene outer membrane porin transport
   M-Xylene [extracellular space] <-> M-Xylene [compartment p]

93. Carbamoylputrescine transport via diffusion extracellular to periplasm
   N-Carbamoylputrescine [extracellular space] <-> N-Carbamoylputrescine [compartment p]

94. nonanoate transport via diffusion extracellular to periplasm
   Nonanoate [extracellular space] -> Nonanoate [compartment p]
   Genes: PP_1689

95. oxo arginine transport via diffusion extracellular to periplasm
   2-Oxoarginine [extracellular space] <-> 2-Oxoarginine [compartment p]

96. Octadecanoate transport via facilitated irreversible diffusion extracellular to periplasm
   Octadecanoate (n-C18:0) [extracellular space] -> Octadecanoate (n-C18:0) [compartment p]
   Genes: PP_1689

97. Octadecenoate n C181 transport via facilitated irreversible diffusion extracellular to periplasm
   Octadecenoate (n-C18:1) [extracellular space] -> Octadecenoate (n-C18:1) [compartment p]
   Genes: PP_1689

98. OxalateFormate antiporter extracellular to periplasm
   Oxalate [extracellular space] <-> Oxalate [compartment p]

99. o xylene outer membrane porin transport
   O methyltoluene [extracellular space] <-> O methyltoluene [compartment p]

100. Lead Pb2 transport via diffusion extracellular to periplasm
   Pb2 [extracellular space] <-> Pb2 [compartment p]

101. Phenylethanol transport difusion
   Phenylethyl alcohol [extracellular space] <-> Phenylethyl alcohol [compartment p]

102. pentasulfonate transport via diffusion extracellular to periplasm
   Pentanesulfonate [extracellular space] <-> Pentanesulfonate [compartment p]
   Genes: PP_0234

103. 1 Phenyldecanoic acid transport via diffusion extracellular to periplasm
   10 Phenyldecanoic acid [extracellular space] -> 10 Phenyldecanoic acid [compartment p]
   Genes: PP_1689

104. 7 Phenylheptanoic acid transport via diffusion extracellular to periplasm
   7 Phenylheptanoic acid [extracellular space] -> 7 Phenylheptanoic acid [compartment p]
   Genes: PP_1689

105. 6 Phenylhexanoic transport via diffusion extracellular to periplasm
   6 Phenylhexanoic acid [extracellular space] -> 6 Phenylhexanoic acid [compartment p]
   Genes: PP_1689

106. 9 Phenylnonanoic acid transport via diffusion extracellular to periplasm
   9 Phenylnonanoic acid [extracellular space] -> 9 Phenylnonanoic acid [compartment p]
   Genes: PP_1689

107. 8 Phenyloctanoic acid transport via diffusion extracellular to periplasm
   8 Phenyloctanoic acid [extracellular space] -> 8 Phenyloctanoic acid [compartment p]
   Genes: PP_1689

108. 5 Phenylvaleric acid transport via diffusion extracellular to periplasm
   5 phenylvaleric acid [extracellular space] -> 5 phenylvaleric acid [compartment p]
   Genes: PP_1689

109. Phenyl pyruvate transport ex pp
   Phenylpyruvate [extracellular space] <-> Phenylpyruvate [compartment p]

110. pentanoate transport via diffusion extracellular to periplasm
   Pentanoate [extracellular space] <-> Pentanoate [compartment p]

111. 6E Octadec 6 enoic acid transport via facilitated irreversible diffusion extracellular to periplasm
   Petroselaidic acid [extracellular space] -> Petroselaidic acid [compartment p]
   Genes: PP_1689

112. p xylene outer membrane porin transport
   P-methyltoluene [extracellular space] <-> P-methyltoluene [compartment p]

113. R 3 Hydroxy acid transport diffusion C100 extracellular to periplasm
   3 hydroxydecanoic acid [compartment p] <-> 3 hydroxydecanoic acid [extracellular space]

114. R 3 Hydroxy acid transport diffusion C101 extracellular to periplasm
   3 Hydroxy 4Z decenic acid [compartment p] <-> 3 Hydroxy 4Z decenic acid [extracellular space]

115. R 3 Hydroxy acid transport diffusion C120 extracellular to periplasm
   3 Hydroxydodecanoic acid [compartment p] <-> 3 Hydroxydodecanoic acid [extracellular space]

116. R 3 Hydroxy acid transport diffusion C121d6 extracellular to periplasm
   3 Hydroxydodecanoic 6 en acid [compartment p] <-> 3 Hydroxydodecanoic 6 en acid [extracellular space]

117. R 3 Hydroxy acid transport diffusion C121 extracellularperiplasm
   3 Hydroxydodecanoic 5 en acid [compartment p] <-> 3 Hydroxydodecanoic 5 en acid [extracellular space]

118. R 3 Hydroxy acid transport diffusion C140 extracellularperiplasm
   3 Hydroxytetradecanoic acid [compartment p] <-> 3 Hydroxytetradecanoic acid [extracellular space]

119. R 3 Hydroxy acid transport diffusion C141d5 extracellularperiplasm
   3 hydroxy 5Z tetradecenic acid [compartment p] <-> 3 hydroxy 5Z tetradecenic acid [extracellular space]

120. R 3 Hydroxy acid transport diffusion C141 extracellularperiplasm
   3 hydroxy cis myristol 7 en [compartment p] <-> 3 hydroxy cis myristol 7 en [extracellular space]

121. R 3 Hydroxy acid transport diffusion C142 extracellularperiplasm
   3 hydroxy 5Z 8Z tetradecedienic acid [compartment p] <-> 3 hydroxy 5Z 8Z tetradecedienic acid [extracellular space]

122. R 3 Hydroxy acid transport diffusion C160 extracellularperiplasm
   3 Hydroxyhexadecanoic acid [compartment p] <-> 3 Hydroxyhexadecanoic acid [extracellular space]

123. R 3 Hydroxy acid transport diffusion C40 extracellular to periplasm
   (R)-3-Hydroxybutanoate [compartment p] <-> (R)-3-Hydroxybutanoate [extracellular space]

124. R 3 Hydroxy acid transport diffusion C50 extracellular to periplasm
   3 Hydroxypentanoic acid [compartment p] <-> 3 Hydroxypentanoic acid [extracellular space]

125. R 3 Hydroxy acid transport diffusion C60 extracellular to periplasm
   3 hydroxyhexanoic acid [compartment p] <-> 3 hydroxyhexanoic acid [extracellular space]

126. R 3 Hydroxy acid transport diffusion C70 extracellular to periplasm
   3 hydroxyheptanoic acid [compartment p] <-> 3 hydroxyheptanoic acid [extracellular space]

127. R 3 Hydroxy acid transport diffusion C80 extracellular to periplasm
   3 hydroxyoctanoic acid [compartment p] <-> 3 hydroxyoctanoic acid [extracellular space]

128. R 3 Hydroxy acid transport diffusion C90 extracellular to periplasm
   3 hydroxynonanoic acid [compartment p] <-> 3 hydroxynonanoic acid [extracellular space]

129. R 3 Hydroxyphenyl acid transport diffusion C100 extracellularperiplasm
   3 Hydroxy 10 phenyldecanoic acid [compartment p] <-> 3 Hydroxy 10 phenyldecanoic acid [extracellular space]

130. R 3 Hydroxyphenyl acid transport diffusion C40 extracellularperiplasm
   3 Hydroxyphenylbutanoic acid [compartment p] <-> 3 Hydroxyphenylbutanoic acid [extracellular space]

131. R 3 Hydroxyphenyl acid transport diffusion C50 extracellularperiplasm
   3 Hydroxy 5 phenylpentanoic acic [compartment p] <-> 3 Hydroxy 5 phenylpentanoic acic [extracellular space]

132. R 3 Hydroxyphenyl acid transport diffusion C60 extracellularperiplasm
   3 Hydroxy 6 phenylhexanoic acid [compartment p] <-> 3 Hydroxy 6 phenylhexanoic acid [extracellular space]

133. R 3 Hydroxyphenyl acid transport diffusion C70 extracellularperiplasm
   3 Hydroxy 7 phenylheptanoic acid [compartment p] <-> 3 Hydroxy 7 phenylheptanoic acid [extracellular space]

134. R 3 Hydroxyphenyl acid transport diffusion C80 extracellularperiplasm
   3 Hydroxy 8 phenyloctanoic acid [compartment p] <-> 3 Hydroxy 8 phenyloctanoic acid [extracellular space]

135. R 3 Hydroxyphenyl acid transport diffusion C90 extracellularperiplasm
   3 Hydroxy 9 phenylnonanoic acid [compartment p] <-> 3 Hydroxy 9 phenylnonanoic acid [extracellular space]

136. R 3 Hydroxyacetylthio acid transport diffusion C40 extracellularperiplasm
   3 Hydroxy 4 acetylthiobutanoic acid [compartment p] <-> 3 Hydroxy 4 acetylthiobutanoic acid [extracellular space]

137. R 3 Hydroxyacetylthio acid transport diffusion C60 extracellularperiplasm
   3 Hydroxy 6acetylthiohexanoic acid [compartment p] <-> 3 Hydroxy 6acetylthiohexanoic acid [extracellular space]

138. antimonite transport via diffusion extracellular to periplasm
   Antimonite [extracellular space] <-> Antimonite [compartment p]

139. Siroheme ton dependend transport system extracellular to periplasm
   H+ [compartment p] + Siroheme [extracellular space] -> H+ [cytosol] + Siroheme [compartment p]
   Genes: PP_1006 and PP_5306 and PP_5307 and PP_5308

140. T4HCINNM transport via diffusion extracellular to periplasm
   Trans 4 Hydroxycinnamate [extracellular space] <-> Trans 4 Hydroxycinnamate [compartment p]

141. Trinitrotoluene transport via diffusion extracellular to periplasm irreversible
   2 4 6 Trinitrotoluene [extracellular space] -> 2 4 6 Trinitrotoluene [compartment p]

142. toluene outer membrane porin transport
   Toluene [extracellular space] <-> Toluene [compartment p]
   Genes: pWW0_127

143. Tetradecanoate transport via facilitated irreversible diffusion extracellular to periplasm
   Tetradecanoate (n-C14:0) [extracellular space] -> Tetradecanoate (n-C14:0) [compartment p]
   Genes: PP_1689

144. Tetradecenoate transport via facilitated irreversible diffusion extracellular to periplasm
   Tetradecenoate (n-C14:1) [extracellular space] -> Tetradecenoate (n-C14:1) [compartment p]
   Genes: PP_1689

145. Tetracycline transport via TolC system
   H+ [compartment p] + Tetracycline [compartment p] -> H+ [cytosol] + Tetracycline [extracellular space]
   Genes: (PP_1386 and PP_1385 and PP_1384) or (PP_0958 and PP_0959 and PP_0960)

146. uridine transport via diffusion extracellular to periplasm
   Uridine [extracellular space] <-> Uridine [compartment p]
   Genes: PP_4291 or PP_4293

147. vacenic acid transport via extracellular to periplasm
   Vaccenic acid [extracellular space] -> Vaccenic acid [compartment p]
   Genes: PP_1689

148. Vanillin transport via diffusion extracellular to periplasm
   Vanillin [extracellular space] <-> Vanillin [compartment p]
   Genes: PP_3739

149. Vanillate transport via diffusion extracellular to periplasm
   Vanillate [extracellular space] <-> Vanillate [compartment p]
   Genes: PP_3739 or PP_1383

150. 4_Hydroxypentanoate transport via diffusion
   4 Hydroxypentanoate [extracellular space] <-> 4 Hydroxypentanoate [compartment p]

151. 4_Oxopentanoate transport via diffusion
   4 Oxopentanoate [extracellular space] <-> 4 Oxopentanoate [compartment p]

152. N_Acetylmethionine_sulfoximine transport periplasm
   N Acetylmethionine sulfoximine [extracellular space] <-> N Acetylmethionine sulfoximine [compartment p]

153. N_Acetylphosphinothricin transport periplasm
   N Acetylphosphinothricin [extracellular space] <-> N Acetylphosphinothricin [compartment p]

154. D2ONE transport via diffusion extracellular to periplasm
   2 Decanone [extracellular space] <-> 2 Decanone [compartment p]

155. D3ONE transport via diffusion extracellular to periplasm
   3 Decanone [extracellular space] <-> 3 Decanone [compartment p]

156. D4ONE transport via diffusion extracellular to periplasm
   4 Decanone [extracellular space] <-> 4 Decanone [compartment p]

157. Methionine_sulfoximine transport periplasm
   Methionine sulfoximine [extracellular space] <-> Methionine sulfoximine [compartment p]

158. N2ONE transport via diffusion extracellular to periplasm
   2 Nonanone [extracellular space] <-> 2 Nonanone [compartment p]

159. L_Phosphinothricin transport periplasm
   L Phosphinothricin [extracellular space] <-> L Phosphinothricin [compartment p]

160. UND2ONE transport via diffusion extracellular to periplasm
   2 Undecanone [extracellular space] <-> 2 Undecanone [compartment p]

161. N-acetylneuraminate transport via diffusion (extracellular to periplasm)
   N-Acetylneuraminate [extracellular space] -> N-Acetylneuraminate [compartment p]
   Genes: nanC [b4311] or ompF [b0929] or ompC [b2215] Closed in the default model.

162. 1-O-methyl-Beta-D-glucuronate via diffusion (extracellular)
   1-O-methyl-Beta-D-glucuronate [extracellular space] -> 1-O-methyl-Beta-D-glucuronate [compartment p]
   Genes: ompN [b1377] or phoE [b0241] or ompC [b2215] or ompF [b0929] Closed in the default model.

163. protoheme transport irreversible out via diffusion periplasm to extracellular
   Protoheme [compartment p] -> Protoheme [extracellular space]

164. Heme ton dependend transport system extracellular to periplasm
   H+ [compartment p] + Protoheme [extracellular space] -> H+ [cytosol] + Protoheme [compartment p]
   Genes: PP_1006 and PP_5306 and PP_5307 and PP_5308

Subsystem: Transport, Outer Membrane